One subsystem of fumarateanerobicNO3 (SBRG/MetPath), a genome-scale metabolic model of Escherichia coli str. K-12 substr. MG1655: 219 reactions and 179 genes (part 1 of 2).

1. Acyl-carrier protein synthase, EC 2.7.8.7
   Apoprotein + Coenzyme A => Acyl carrier protein + H+ + Adenosine 3',5'-bisphosphate  (cytosol)
   Genes: acpT [b3475] or acpS [b2563]

2. 4-amino-4-deoxychorismate synthase, EC 2.6.1.85
   Chorismate + L-Glutamine => 4-amino-4-deoxychorismate + L-Glutamate  (cytosol)
   Genes: pabA [b3360] and pabB [b1812]

3. 4-aminobenzoate synthase, EC 4.1.3.38
   4-amino-4-deoxychorismate => 4-Aminobenzoate + H+ + Pyruvate  (cytosol)
   Genes: pabC [b1096]

4. Dihydropteroate synthase, EC 2.5.1.15
   4-Aminobenzoate + 6-hydroxymethyl-dihydropterin pyrophosphate => Dihydropteroate + Diphosphate  (cytosol)
   Genes: folP [b3177]

5. Dihydrofolate synthase, EC 6.3.2.12, 6.3.2.17
   ATP + Dihydropteroate + L-Glutamate => ADP + 7,8-Dihydrofolate + H+ + Phosphate  (cytosol)
   Genes: folC [b2315]

6. Dihydrofolate reductase, EC 1.5.1.3
   7,8-Dihydrofolate + H+ + Nicotinamide adenine dinucleotide phosphate - reduced <=> Nicotinamide adenine dinucleotide phosphate + 5,6,7,8-Tetrahydrofolate  (cytosol)
   Genes: folM [b1606] or folA [b0048]

7. 1-deoxy-D-xylulose 5-phosphate synthase, EC 2.2.1.7
   Glyceraldehyde 3-phosphate + H+ + Pyruvate => CO2 + 1-deoxy-D-xylulose 5-phosphate  (cytosol)
   Genes: dxs [b0420]

8. 1-deoxy-D-xylulose reductoisomerase, EC 1.1.1.267
   1-deoxy-D-xylulose 5-phosphate + H+ + Nicotinamide adenine dinucleotide phosphate - reduced => 2-C-methyl-D-erythritol 4-phosphate + Nicotinamide adenine dinucleotide phosphate  (cytosol)
   Genes: dxr [b0173]

9. 2-C-methyl-D-erythritol 4-phosphate cytidylyltransferase, EC 2.7.7.60
   2-C-methyl-D-erythritol 4-phosphate + CTP + H+ => 4-(cytidine 5'-diphospho)-2-C-methyl-D-erythritol + Diphosphate  (cytosol)
   Genes: ispD [b2747]

10. 4-(cytidine 5'-diphospho)-2-C-methyl-D-erythritol kinase, EC 2.7.1.148
   4-(cytidine 5'-diphospho)-2-C-methyl-D-erythritol + ATP => 2-phospho-4-(cytidine 5'-diphospho)-2-C-methyl-D-erythritol + ADP + H+  (cytosol)
   Genes: ispE [b1208]

11. 2-C-methyl-D-erythritol 2,4-cyclodiphosphate synthase, EC 4.6.1.12
   2-phospho-4-(cytidine 5'-diphospho)-2-C-methyl-D-erythritol => 2-C-methyl-D-erythritol 2,4-cyclodiphosphate + CMP  (cytosol)
   Genes: ispF [b2746]

12. 2C-methyl-D-erythritol 2,4 cyclodiphosphate dehydratase
   2-C-methyl-D-erythritol 2,4-cyclodiphosphate + 2 Flavodoxin reduced + H+ => 2 Flavodoxin semi oxidized + 1-hydroxy-2-methyl-2-(E)-butenyl 4-diphosphate + H2O  (cytosol)
   Genes: (fldB [b2895] and ispG [b2515]) or (fldA [b0684] and ispG [b2515])

13. 1-hydroxy-2-methyl-2-(E)-butenyl 4-diphosphate reductase (dmpp), EC 1.17.1.2
   H+ + 1-hydroxy-2-methyl-2-(E)-butenyl 4-diphosphate + Nicotinamide adenine dinucleotide - reduced => Dimethylallyl diphosphate + H2O + Nicotinamide adenine dinucleotide  (cytosol)
   Genes: ispH [b0029]

14. Dimethylallyltranstransferase, EC 2.5.1.1
   Dimethylallyl diphosphate + Isopentenyl diphosphate => Geranyl diphosphate + Diphosphate  (cytosol)
   Genes: ispA [b0421]

15. Geranyltranstransferase, EC 2.5.1.10
   Geranyl diphosphate + Isopentenyl diphosphate => Farnesyl diphosphate + Diphosphate  (cytosol)
   Genes: ispA [b0421]

16. Heme O synthase, EC 2.5.1.-
   Farnesyl diphosphate + H2O + Protoheme => Heme O + Diphosphate  (cytosol)
   Genes: cyoE [b0428]

17. Octaprenyl pyrophosphate synthase, EC 2.5.1.90
   Farnesyl diphosphate + 5 Isopentenyl diphosphate => All-trans-Octaprenyl diphosphate + 5 Diphosphate  (cytosol)
   Genes: ispB [b3187]

18. 1,4-dihydroxy-2-naphthoate octaprenyltransferase, EC 2.5.1.74
   1,4-Dihydroxy-2-naphthoate + H+ + All-trans-Octaprenyl diphosphate => 2-Demethylmenaquinol 8 + CO2 + Diphosphate  (cytosol)
   Genes: menA [b3930]

19. S-adenosylmethione:2-demthylmenaquinole methyltransferase (menaquinone 8), EC 2.1.1.163
   2-Demethylmenaquinol 8 + S-Adenosyl-L-methionine => S-Adenosyl-L-homocysteine + H+ + Menaquinol 8  (cytosol)
   Genes: ubiE [b3833]

20. Hydroxybenzoate octaprenyltransferase, EC 2.5.1.39
   4-Hydroxybenzoate + All-trans-Octaprenyl diphosphate => 3-Octaprenyl-4-hydroxybenzoate + Diphosphate  (cytosol)
   Genes: ubiA [b4040]

21. Octaprenyl-hydroxybenzoate decarboxylase, EC 4.1.1.98
   3-Octaprenyl-4-hydroxybenzoate + H+ => 2-Octaprenylphenol + CO2  (cytosol)
   Genes: ubiD [b3843] and ubiX [b2311]

22. 2-Octaprenylphenol hydroxylase
   2-Octaprenylphenol + 0.5 O2 => 2-Octaprenyl-6-hydroxyphenol  (cytosol)
   Genes: ubiB [b3835]

23. 2-octaprenyl-6-hydroxyphenol methylase, EC 2.1.1.222
   2-Octaprenyl-6-hydroxyphenol + S-Adenosyl-L-methionine => 2-Octaprenyl-6-methoxyphenol + S-Adenosyl-L-homocysteine + H+  (cytosol)
   Genes: ubiG [b2232]

24. 2-octaprenyl-6-methoxyphenol hydroxylase
   2-Octaprenyl-6-methoxyphenol + 0.5 O2 => 2-Octaprenyl-6-methoxy-1,4-benzoquinol  (cytosol)
   Genes: ubiH [b2907]

25. 2-Octaprenyl-6-methoxy-benzoquinol methylase, EC 2.1.1.201
   2-Octaprenyl-6-methoxy-1,4-benzoquinol + S-Adenosyl-L-methionine => 2-Octaprenyl-3-methyl-6-methoxy- 1,4-benzoquinol + S-Adenosyl-L-homocysteine + H+  (cytosol)
   Genes: ubiE [b3833]

26. 2-Octaprenyl-3-methyl-6-methoxy-1,4-benzoquinol hydroxylase
   2-Octaprenyl-3-methyl-6-methoxy- 1,4-benzoquinol + 0.5 O2 => 2-Octaprenyl-3-methyl-5-hydroxy-6-methoxy-1,4-benzoquinol  (cytosol)
   Genes: ubiF [b0662]

27. 3-Dimethylubiquinonol 3-methyltransferase, EC 2.1.1.64
   2-Octaprenyl-3-methyl-5-hydroxy-6-methoxy-1,4-benzoquinol + S-Adenosyl-L-methionine => S-Adenosyl-L-homocysteine + H+ + Ubiquinol-8  (cytosol)
   Genes: ubiG [b2232]

28. 2-Octaprenyl-3-methyl-6-methoxy-1,4-benzoquinol hydroxylase (anaerobic)
   2-Octaprenyl-3-methyl-6-methoxy- 1,4-benzoquinol + 2 ATP + 3 H2O + Nicotinamide adenine dinucleotide => 2-Octaprenyl-3-methyl-5-hydroxy-6-methoxy-1,4-benzoquinol + 2 ADP + 3 H+ + Nicotinamide adenine dinucleotide - reduced + 2 Phosphate  (cytosol)

29. 2-octaprenyl-6-methoxyphenol hydroxylase (anaerobic)
   2-Octaprenyl-6-methoxyphenol + 2 ATP + 3 H2O + Nicotinamide adenine dinucleotide => 2-Octaprenyl-6-methoxy-1,4-benzoquinol + 2 ADP + 3 H+ + Nicotinamide adenine dinucleotide - reduced + 2 Phosphate  (cytosol)

30. 2-Octaprenylphenol hydroxylase (anaerobic)
   2-Octaprenylphenol + 2 ATP + 3 H2O + Nicotinamide adenine dinucleotide => 2-Octaprenyl-6-hydroxyphenol + 2 ADP + 3 H+ + Nicotinamide adenine dinucleotide - reduced + 2 Phosphate  (cytosol)

31. Undecaprenyl diphosphate synthase, EC 2.5.1, 2.5.1.31, 2.5.1.
   Farnesyl diphosphate + 8 Isopentenyl diphosphate => 8 Diphosphate + Undecaprenyl diphosphate  (cytosol)
   Genes: ispU [b0174]

32. Isopentenyl-diphosphate D-isomerase, EC 5.3.3.2
   Isopentenyl diphosphate <=> Dimethylallyl diphosphate  (cytosol)
   Genes: idi [b2889]

33. 1-hydroxy-2-methyl-2-(E)-butenyl 4-diphosphate reductase (ipdp), EC 1.17.1.2
   H+ + 1-hydroxy-2-methyl-2-(E)-butenyl 4-diphosphate + Nicotinamide adenine dinucleotide - reduced => H2O + Isopentenyl diphosphate + Nicotinamide adenine dinucleotide  (cytosol)
   Genes: ispH [b0029]

34. Pyridoxine 5'-phosphate synthase
   1-deoxy-D-xylulose 5-phosphate + Nicotinamide adenine dinucleotide + O-Phospho-4-hydroxy-L-threonine => CO2 + H+ + 2 H2O + Nicotinamide adenine dinucleotide - reduced + Pyridoxine 5'-phosphate + Phosphate  (cytosol)
   Genes: pdxA [b0052] and pdxJ [b2564]

35. Pyridoxine 5'-phosphate oxidase (anaerboic
   Nicotinamide adenine dinucleotide + Pyridoxine 5'-phosphate => H+ + Nicotinamide adenine dinucleotide - reduced + Pyridoxal 5'-phosphate  (cytosol)

36. D-alanine transaminase
   D-Alanine + Pyridoxal 5'-phosphate => Pyridoxamine 5'-phosphate + Pyruvate  (cytosol)
   Genes: glyA [b2551] or ltaE [b0870]

37. Hypothetical enyme, EC 3.1.3.74
   H2O + Pyridoxamine 5'-phosphate => Phosphate + Pyridoxamine  (cytosol)

38. Pyridoxamine kinase, EC 2.7.1.35
   ATP + Pyridoxamine => ADP + H+ + Pyridoxamine 5'-phosphate  (cytosol)
   Genes: pdxK [b2418]

39. Pyridoxamine 5'-phosphate oxidase, EC 1.4.3.5
   H2O + O2 + Pyridoxamine 5'-phosphate => Hydrogen peroxide + Ammonium + Pyridoxal 5'-phosphate  (cytosol)
   Genes: pdxH [b1638]

40. Alanine transaminase
   L-Alanine + Pyridoxal 5'-phosphate => Pyridoxamine 5'-phosphate + Pyruvate  (cytosol)
   Genes: ltaE [b0870] or glyA [b2551]

41. Pyridoxal 5-phosphate phosphatase, EC 3.1.3.74
   H2O + Pyridoxal 5'-phosphate => Phosphate + Pyridoxal  (cytosol)
   Genes: cof [b0446] or yigL [b3826] or ybhA [b0766]

42. Pyridoxal kinase, EC 2.7.1.35
   ATP + Pyridoxal => ADP + H+ + Pyridoxal 5'-phosphate  (cytosol)
   Genes: pdxY [b1636] or pdxK [b2418]

43. Pyridoxine 5'-phosphate oxidase, EC 1.4.3.5
   O2 + Pyridoxine 5'-phosphate => Hydrogen peroxide + Pyridoxal 5'-phosphate  (cytosol)
   Genes: pdxH [b1638]

44. Pyridoxine 5-phosphate phosphatase, EC 3.1.3.74
   H2O + Pyridoxine 5'-phosphate => Phosphate + Pyridoxine  (cytosol)
   Genes: ybhA [b0766]

45. Pyridoxine kinase, EC 2.7.1.35
   ATP + Pyridoxine => ADP + H+ + Pyridoxine 5'-phosphate  (cytosol)
   Genes: pdxK [b2418]

46. Thiazole phosphate synthesis
   ATP + Dehydroglycine + 1-deoxy-D-xylulose 5-phosphate + H+ + IscS with bound sulfur + Nicotinamide adenine dinucleotide phosphate - reduced => 4-Methyl-5-(2-phosphoethyl)-thiazole + AMP + CO2 + 2 H2O + IscS sulfur acceptor protein + Nicotinamide adenine dinucleotide phosphate + Diphosphate  (cytosol)
   Genes: iscS [b2530] and thiF [b3992] and thiH [b3990] and thiI [b0423] and thiS [b4407]

47. Thiamine-phosphate diphosphorylase, EC 2.5.1.3
   2-Methyl-4-amino-5-hydroxymethylpyrimidine diphosphate + 4-Methyl-5-(2-phosphoethyl)-thiazole + H+ => Diphosphate + Thiamin monophosphate  (cytosol)
   Genes: thiE [b3993]

48. Thiamine-phosphate kinase, EC 2.7.4.16
   ATP + Thiamin monophosphate => ADP + Thiamine diphosphate  (cytosol)
   Genes: thiL [b0417]

49. Thiamin pyrophosphatase, EC 3.6.1, 3.6.1.-, 3.6.1.15
   H2O + Thiamine diphosphate => H+ + Phosphate + Thiamin monophosphate  (cytosol)
   Genes: nudJ [b1134]

50. ThDP adenylyl transferase, EC 2.7.7
   ADP + H+ + Thiamine diphosphate => Adenosine thiamine triphosphate + Phosphate  (cytosol)

51. ISC Cysteine desulfuration
   L-Cysteine + IscS sulfur acceptor protein => L-Alanine + IscS with bound sulfur  (cytosol)
   Genes: iscS [b2530]

52. 8-amino-7-oxononanoate synthase, EC 2.3.1.47
   L-Alanine + Pimeloyl-[acyl-carrier protein] => 8-Amino-7-oxononanoate + Acyl carrier protein + CO2  (cytosol)
   Genes: bioF [b0776]

53. Adenosylmethionine-8-amino-7-oxononanoate transaminase, EC 2.6.1.62
   8-Amino-7-oxononanoate + S-Adenosyl-L-methionine <=> S-Adenosyl-4-methylthio-2-oxobutanoate + 7,8-Diaminononanoate  (cytosol)
   Genes: bioA [b0774]

54. Dethiobiotin synthase, EC 6.3.3.3
   ATP + CO2 + 7,8-Diaminononanoate => ADP + Dethiobiotin + 3 H+ + Phosphate  (cytosol)
   Genes: bioD [b0778]

55. Biotin synthase
   [2Fe-2S] iron-sulfur cluster + S-Adenosyl-L-methionine + Dethiobiotin => [2Fe-1S] desulfurated iron-sulfur cluster + Biotin + 5'-Deoxyadenosine + H+ + L-Methionine  (cytosol)
   Genes: bioB [b0775]

56. ISC [2Fe-2S] regeneration
   [2Fe-1S] desulfurated iron-sulfur cluster + IscS with bound sulfur + IscU scaffold protein => 4 H+ + IscS sulfur acceptor protein + IscU with bound [2Fe-2S] cluster  (cytosol)
   Genes: iscS [b2530] and iscU [b2529]

57. ISC [2Fe-2S] Synthesis II
   Flavin adenine dinucleotide reduced + 2 Fe2+ + 2 IscS with bound sulfur + IscU with bound [2Fe-2S] cluster => Flavin adenine dinucleotide oxidized + 6 H+ + 2 IscS sulfur acceptor protein + IscU with two bound [2Fe-2S] clusters  (cytosol)
   Genes: cyaY [b3807] and iscS [b2530] and iscU [b2529]

58. ISC [4Fe-4S] Reduction
   Flavin adenine dinucleotide reduced + 2 H+ + IscU with two bound [2Fe-2S] clusters => Flavin adenine dinucleotide oxidized + IscU with bound [4Fe-4S] cluster  (cytosol)
   Genes: iscU [b2529]

59. ISC [4Fe-4S] Transfer
   4 H+ + IscU with bound [4Fe-4S] cluster => [4Fe-4S] iron-sulfur cluster + IscU scaffold protein  (cytosol)
   Genes: iscA [b2528] and iscU [b2529]

60. Iron-sulfur cluster damage (peroxide, spontaneous)
   2 [4Fe-4S] iron-sulfur cluster + 2 H+ + Hydrogen peroxide => 2 [3Fe-4S] damaged iron-sulfur cluster + 2 Fe3+ + 2 H2O  (cytosol)
   Genes: none (spontaneous)

61. Iron-sulfur cluster repair
   [3Fe-4S] damaged iron-sulfur cluster + Fe2+ => [4Fe-4S] iron-sulfur cluster  (cytosol)
   Genes: ytfE [b4209]

62. Iron-sulfur cluster damage (nitrous oxide, spontaneous)
   2 [4Fe-4S] iron-sulfur cluster + 2 H+ + 2 Nitric oxide => 2 [3Fe-4S] damaged iron-sulfur cluster + 2 Fe3+ + H2O + Nitrous oxide  (cytosol)
   Genes: none (spontaneous)

63. Fe(III) reduction
   Flavin adenine dinucleotide reduced + 2 Fe3+ => Flavin adenine dinucleotide oxidized + 2 Fe2+ + 2 H+  (cytosol)
   Genes: fre [b3844]

64. Ferrochelatase, EC 4.99.1.1
   Fe2+ + Protoporphyrin => 2 H+ + Protoheme  (cytosol)
   Genes: hemH [b0475]

65. ISC [2Fe-2S] Synthesis
   Flavin adenine dinucleotide reduced + 2 Fe2+ + 2 IscS with bound sulfur + IscU scaffold protein => Flavin adenine dinucleotide oxidized + 6 H+ + 2 IscS sulfur acceptor protein + IscU with bound [2Fe-2S] cluster  (cytosol)
   Genes: cyaY [b3807] and iscS [b2530] and iscU [b2529]

66. ISC [2Fe-2S] Transfer
   4 H+ + IscU with bound [2Fe-2S] cluster => [2Fe-2S] iron-sulfur cluster + IscU scaffold protein  (cytosol)
   Genes: iscA [b2528] and iscU [b2529]

67. SUF [2Fe-2S] Synthesis
   ATP + Flavin adenine dinucleotide reduced + 2 Fe2+ + H2O + SufBCD scaffold complex + 2 SufSE with bound sulfur => ADP + Flavin adenine dinucleotide oxidized + 7 H+ + Phosphate + SufBCD with bound [2Fe-2S] cluster + 2 SufSE sulfur acceptor complex  (cytosol)
   Genes: cyaY [b3807] and sufB [b1683] and sufC [b1682] and sufD [b1681] and sufE [b1679] and sufS [b1680]

68. SUF [2Fe-2S] Synthesis II
   ATP + Flavin adenine dinucleotide reduced + 2 Fe2+ + H2O + SufBCD with bound [2Fe-2S] cluster + 2 SufSE with bound sulfur => ADP + Flavin adenine dinucleotide oxidized + 7 H+ + Phosphate + SufBCD with two bound [2Fe-2S] clusters + 2 SufSE sulfur acceptor complex  (cytosol)
   Genes: cyaY [b3807] and sufB [b1683] and sufC [b1682] and sufD [b1681] and sufE [b1679] and sufS [b1680]

69. SUF [4Fe-4S] Reduction
   Flavin adenine dinucleotide reduced + 2 H+ + SufBCD with two bound [2Fe-2S] clusters => Flavin adenine dinucleotide oxidized + SufBCD with bound [4Fe-4S] cluster  (cytosol)
   Genes: sufB [b1683] and sufC [b1682] and sufD [b1681]

70. SUF [4Fe-4S] Transfer
   4 H+ + SufBCD with bound [4Fe-4S] cluster => [4Fe-4S] iron-sulfur cluster + SufBCD scaffold complex  (cytosol)
   Genes: sufA [b1684] and sufB [b1683] and sufC [b1682] and sufD [b1681]

71. Lipoate synthase
   [4Fe-4S] iron-sulfur cluster + 2 S-Adenosyl-L-methionine + H+ + Nicotinamide adenine dinucleotide + Octanoate (protein bound) => [2Fe-2S] iron-sulfur cluster + 2 5'-Deoxyadenosine + 2 Fe2+ + Lipoate (protein bound) + 2 L-Methionine + Nicotinamide adenine dinucleotide - reduced  (cytosol)
   Genes: lipA [b0628]

72. 5'-deoxyadenosine nuclosidase
   5'-Deoxyadenosine + H2O => 5'-deoxyribose + Adenine  (cytosol)
   Genes: mtn [b0159]

73. Sirohydrochlorin ferrochelatase, EC 4.99.1.4
   Fe2+ + Sirohydrochlorin => 3 H+ + Siroheme  (cytosol)
   Genes: cysG [b3368]

74. SUF [2Fe-2S] regeneration
   [2Fe-1S] desulfurated iron-sulfur cluster + ATP + H2O + SufBCD scaffold complex + SufSE with bound sulfur => ADP + 5 H+ + Phosphate + SufBCD with bound [2Fe-2S] cluster + SufSE sulfur acceptor complex  (cytosol)
   Genes: sufB [b1683] and sufC [b1682] and sufD [b1681] and sufE [b1679] and sufS [b1680]

75. SUF [2Fe-2S] Transfer
   4 H+ + SufBCD with bound [2Fe-2S] cluster => [2Fe-2S] iron-sulfur cluster + SufBCD scaffold complex  (cytosol)
   Genes: sufA [b1684] and sufB [b1683] and sufC [b1682] and sufD [b1681]

76. SUF Cysteine desulfuration
   L-Cysteine + SufSE sulfur acceptor complex => L-Alanine + SufSE with bound sulfur  (cytosol)
   Genes: sufE [b1679] and sufS [b1680]

77. MoaD sulfuration (nadh, assumed)
   IscS with bound sulfur + MoaD Protein with bound AMP + Nicotinamide adenine dinucleotide - reduced => AMP + IscS sulfur acceptor protein + MoaD Protein with thiocarboxylate + Nicotinamide adenine dinucleotide  (cytosol)
   Genes: iscS [b2530] and moaD [b0784]

78. Molybdopterin synthase
   Cyclic pyranopterin monophosphate + Cu2+ + 2 MoaD Protein with thiocarboxylate => 5 H+ + 2 MoaD Protein with carboxylate + Molybdopterin  (cytosol)
   Genes: moaD [b0784] and moaE [b0785]

79. Molybdopterin synthase sulfurylase
   ATP + H+ + MoaD Protein with carboxylate => MoaD Protein with bound AMP + Diphosphate  (cytosol)
   Genes: moeB [b0826]

80. Molybdopterin adenylyltransferase, EC 2.7.7.75
   ATP + H+ + Molybdopterin => Adenylated molybdopterin + Diphosphate  (cytosol)
   Genes: mog [b0009]

81. Bis-molybdenum cofactor synthase
   Molybdenum cofactor + Adenylated molybdopterin => AMP + Bis-molybdenum cofactor + Cu2+  (cytosol)
   Genes: moeA [b0827]

82. Bis-molybdopterin guanine dinucleotide synthase (single GDP)
   Bis-molybdenum cofactor + GTP + H+ => Bis-molybdopterin mono-guanine dinucleotide + Diphosphate  (cytosol)
   Genes: mobA [b3857] or (mobA [b3857] and mobB [b3856])

83. Bis-molybdopterin guanine dinucleotide synthase
   Bis-molybdopterin mono-guanine dinucleotide + GTP + H+ => Bis-molybdopterin guanine dinucleotide + Diphosphate  (cytosol)
   Genes: mobA [b3857] or (mobA [b3857] and mobB [b3856])

84. Tungsten bispterin cofactor synthase
   Adenylated molybdopterin + Tungsten binding cofactor => AMP + Tungsten bispterin cofactor + Cu2+  (cytosol)
   Genes: moeA [b0827]

85. Tungsten bispterin guanine dinucleotide synthase (single GDP)
   Tungsten bispterin cofactor + GTP + H+ => Tungsten bispterin cofactor mono-guanine dinucleotide + Diphosphate  (cytosol)
   Genes: mobA [b3857] or (mobA [b3857] and mobB [b3856])

86. Tungsten bispterin guanine dinucleotide synthase
   Tungsten bispterin cofactor mono-guanine dinucleotide + GTP + H+ => Tungsten bispterin cofactor guanine dinucleotide + Diphosphate  (cytosol)
   Genes: mobA [b3857] or (mobA [b3857] and mobB [b3856])

87. Molybdenum cofactor synthase
   2 H+ + Molybdate + Adenylated molybdopterin => AMP + Cu2+ + H2O + Molybdenum cofactor  (cytosol)
   Genes: moeA [b0827]

88. Molybdopterin cytidine dinucleotide synthase
   CTP + H+ + Molybdenum cofactor => Molybdopterin cytosine dinucleotide + Diphosphate  (cytosol)
   Genes: mocA [b2877]

89. Molybdopterin guanine dinucleotide synthase
   GTP + H+ + Molybdenum cofactor => Molybdopterin guanine dinucleotide + Diphosphate  (cytosol)
   Genes: mobA [b3857] or (mobA [b3857] and mobB [b3856])

90. Tungsten pterin cofactor synthase
   2 H+ + Adenylated molybdopterin + Tungstate => AMP + Cu2+ + H2O + Tungsten binding cofactor  (cytosol)
   Genes: moeA [b0827]

91. Gamma-glutamylcysteine synthetase, EC 6.3.2.2
   ATP + L-Cysteine + L-Glutamate => ADP + Gamma-L-Glutamyl-L-cysteine + H+ + Phosphate  (cytosol)
   Genes: gshA [b2688]

92. Glutathione synthetase, EC 6.3.2.3
   ATP + Gamma-L-Glutamyl-L-cysteine + Glycine => ADP + Reduced glutathione + H+ + Phosphate  (cytosol)
   Genes: gshB [b2947]

93. Formaldehyde glutathione ligase (spontaneous), EC 4.4.1.22
   Formaldehyde + Reduced glutathione <=> Hydroxymethylglutathione  (cytosol)
   Genes: none (spontaneous)

94. Formaldehyde dehydrogenase, EC 1.1.1, 1.1.1.284
   Hydroxymethylglutathione + Nicotinamide adenine dinucleotide <=> S-Formylglutathione + H+ + Nicotinamide adenine dinucleotide - reduced  (cytosol)
   Genes: frmA [b0356]

95. S-Formylglutathione hydralase, EC 3.1.2.12
   S-Formylglutathione + H2O => Formate + Reduced glutathione + H+  (cytosol)
   Genes: yeiG [b2154] or frmB [b0355]

96. Glutathione oxidoreductase, EC 1.8.1.7
   Oxidized glutathione + H+ + Nicotinamide adenine dinucleotide phosphate - reduced <=> 2 Reduced glutathione + Nicotinamide adenine dinucleotide phosphate  (cytosol)
   Genes: gor [b3500]

97. Glutamyl-tRNA synthetase, EC 6.1.1, 6.1.1.17, 6.1.1.24
   ATP + L-Glutamate + TRNA (Glu) => AMP + L-Glutamyl-tRNA(Glu) + Diphosphate  (cytosol)
   Genes: gltX [b2400]

98. Glutamyl-tRNA reductase, EC 1.2.1.70
   L-Glutamyl-tRNA(Glu) + H+ + Nicotinamide adenine dinucleotide phosphate - reduced => L-Glutamate 1-semialdehyde + Nicotinamide adenine dinucleotide phosphate + TRNA (Glu)  (cytosol)
   Genes: hemA [b1210]

99. Glutamate-1-semialdehyde aminotransferase, EC 5.4.3.8
   L-Glutamate 1-semialdehyde <=> 5-Amino-4-oxopentanoate  (cytosol)
   Genes: hemL [b0154]

100. Porphobilinogen synthase, EC 4.2.1.24
   2 5-Amino-4-oxopentanoate => H+ + 2 H2O + Porphobilinogen  (cytosol)
   Genes: hemB [b0369]

101. Hydroxymethylbilane synthase, EC 2.5.1.61, 4.3.1.8
   H2O + 4 Porphobilinogen => Hydroxymethylbilane + 4 Ammonium  (cytosol)
   Genes: hemC [b3805]

102. Uroporphyrinogen-III synthase, EC 4.2.1.75
   Hydroxymethylbilane => H2O + Uroporphyrinogen III  (cytosol)
   Genes: hemD [b3804]

103. Uroporphyrinogen methyltransferase, EC 2.1.1.107
   2 S-Adenosyl-L-methionine + Uroporphyrinogen III => 2 S-Adenosyl-L-homocysteine + Dihydrosirohydrochlorin + H+  (cytosol)
   Genes: hemX [b3803] or cysG [b3368]

104. Sirohydrochlorin dehydrogenase (NAD), EC 1.3.1.76
   Dihydrosirohydrochlorin + Nicotinamide adenine dinucleotide => H+ + Nicotinamide adenine dinucleotide - reduced + Sirohydrochlorin  (cytosol)
   Genes: cysG [b3368]

105. Uroporphyrinogen decarboxylase (uroporphyrinogen III), EC 4.1.1.37
   4 H+ + Uroporphyrinogen III => 4 CO2 + Coproporphyrinogen III  (cytosol)
   Genes: hemE [b3997]

Subsystem: Cofactor and Prosthetic Group Biosynthesis